Arginine and proline metabolism in Ruminococcus flavefaciens
Subsystem of . (ModelSEED/MicrobiomeNotebooks), a genome-scale metabolic model of Ruminococcus flavefaciens. It holds 24 reactions and 29 genes.
The model file names no subsystems; reactions are grouped by the subsystem or pathway that their identifiers have in BiGG, VMH, KEGG or MetaCyc, so a group may be only a fragment of its pathway.

1. N2-Acetyl-L-ornithine:2-oxoglutarate aminotransferase, EC 2.6.1.11
   2-Oxoglutarate + N-Acetylornithine <=> L-Glutamate + 2-Acetamido-5-oxopentanoate  (cytosol)
   Genes: KAAOMA_05850 or KAAOMA_05850

2. ATP:L-glutamate 5-phosphotransferase, EC 2.7.2.11
   ATP + L-Glutamate => ADP + L-Glutamyl 5-phosphate  (cytosol)
   Genes: KAAOMA_19480

3. L-glutamate-5-semialdehyde:NADP+ 5-oxidoreductase (phosphorylating), EC 1.2.1.41
   NADPH + H+ + L-Glutamyl 5-phosphate => NADP + Phosphate + L-Glutamate5-semialdehyde  (cytosol)
   Genes: KAAOMA_19490

4. L-glutamate 5-semialdehyde dehydratase (spontaneous)
   L-Glutamate5-semialdehyde => H2O + H+ + 1-Pyrroline-5-carboxylate  (cytosol)

5. L-Proline:NADP+ 5-oxidoreductase, EC 1.5.1.2
   NADP + L-Proline <=> NADPH + 2 H+ + 1-Pyrroline-5-carboxylate  (cytosol)
   Genes: KAAOMA_15800

6. L-Proline:NAD+ 5-oxidoreductase, EC 1.5.1.2
   NAD + L-Proline <=> NADH + 2 H+ + 1-Pyrroline-5-carboxylate  (cytosol)
   Genes: KAAOMA_15800

7. Acetyl-CoA:L-glutamate N-acetyltransferase, EC 2.3.1.1
   Acetyl-CoA + L-Glutamate => CoA + H+ + N-Acetyl-L-glutamate  (cytosol)
   Genes: KAAOMA_05835 or KAAOMA_07780 or KAAOMA_00395 or KAAOMA_00490 or KAAOMA_02965 or KAAOMA_03245 or KAAOMA_05490 or KAAOMA_12685 or KAAOMA_13525 or KAAOMA_15310 or KAAOMA_18085 or KAAOMA_20245

8. N2-Acetyl-L-ornithine:L-glutamate N-acetyltransferase, EC 2.3.1.35
   L-Glutamate + N-Acetylornithine <=> Ornithine + N-Acetyl-L-glutamate  (cytosol)
   Genes: KAAOMA_05835

9. N2-Acetyl-L-ornithine amidohydrolase, EC 3.5.1.14, 3.5.1.16
   H2O + N-Acetylornithine <=> Acetate + Ornithine  (cytosol)
   Genes: KAAOMA_17555

10. N-acetyl-L-citrulline amidohydrolase, EC 3.5.1.16
   H2O + N-Acetyl-L-citrulline <=> Acetate + Citrulline  (cytosol)
   Genes: KAAOMA_17555

11. Carbamoyl-phosphate:L-ornithine carbamoyltransferase, EC 2.1.3.3
   Ornithine + Carbamoylphosphate => Phosphate + H+ + Citrulline  (cytosol)
   Genes: KAAOMA_05860 or KAAOMA_09890

12. ATP:N-acetyl-L-glutamate 5-phosphotransferase, EC 2.7.2.8
   ATP + N-Acetyl-L-glutamate <=> ADP + n-acetylglutamyl-phosphate  (cytosol)
   Genes: KAAOMA_05845 or KAAOMA_05845

13. N-acetyl-L-glutamate-5-semialdehyde:NADP+ 5-oxidoreductase (phosphrylating), EC 1.2.1.38
   NADPH + H+ + n-acetylglutamyl-phosphate => NADP + Phosphate + 2-Acetamido-5-oxopentanoate  (cytosol)
   Genes: KAAOMA_05825

14. N-succinyl-L-glutamate amidohydrolase, EC 3.5.1.96
   H2O + N-Succinyl-L-glutamate <=> L-Glutamate + Succinate  (cytosol)
   Genes: KAAOMA_05070

15. L-arginine carboxy-lyase (agmatine-forming), EC 4.1.1.19
   L-Arginine + H+ => CO2 + Agmatine  (cytosol)
   Genes: KAAOMA_00815 or KAAOMA_08710

16. Agmatine amidinohydrolase, EC 3.5.3.11
   H2O + Agmatine => Urea + Putrescine  (cytosol)
   Genes: KAAOMA_00840

17. carboxyspermidine:NADP+ oxidoreductase, EC 1.5.1.-, 1.5.1.43
   NADPH + H+ + Putrescine + L-Aspartate4-semialdehyde <=> H2O + NADP + (2S)-2-amino-5-[(3-aminopropyl)amino]pentanoate  (cytosol)
   Genes: KAAOMA_00885 or KAAOMA_02175

18. carboxyspermidine carboxy-lyase (spermidine-forming), EC 4.1.1.-, 4.1.1.96
   H+ + (2S)-2-amino-5-[(3-aminopropyl)amino]pentanoate => CO2 + Spermidine  (cytosol)
   Genes: KAAOMA_00910

19. Urea-1-carboxylate amidohydrolase, EC 3.5.1.54
   H2O + 3 H+ + Allophanate => 2 CO2 + 2 NH3  (cytosol)
   Genes: KAAOMA_05300

20. rxn05129
   Phosphocreatine => Phosphate + Creatinine  (cytosol)

21. L-Proline,2-oxoglutarate:oxygen oxidoreductase (4-hydroxylating), EC 1.14.11.2, 1.14.11.57
   O2 + 2-Oxoglutarate + L-Proline => CO2 + Succinate + trans-4-Hydroxy-L-proline  (cytosol)

22. trans-4-Hydroxy-L-proline:(acceptor) oxidoreductase, EC 1.5.-.-
   trans-4-Hydroxy-L-proline + FAD => FADH2 + 3-Hydroxy-L-1-pyrroline-5-carboxylate  (cytosol)

23. L-1-Pyrroline-3-hydroxy-5-carboxylate:NADP+ oxidoreductase, EC 1.5.1.12
   3-Hydroxy-L-1-pyrroline-5-carboxylate + 2 H2O + NADP => 4-Hydroxy-L-glutamate + NADPH + H+  (cytosol)

24. D-Aspartate:2-oxoglutarate aminotransferase, EC 2.6.1.21
   Oxaloacetate + 4-Hydroxy-L-glutamate => 4-Hydroxy-2-oxoglutarate + D-Aspartate  (cytosol)